Pentose and glucuronate interconversions in Centipeda artemidis F0399
Subsystem of 749551.3 (emmamglass/ProbioticsAndWomensHealth), a genome-scale metabolic model of Centipeda artemidis F0399. It holds 9 reactions and 8 genes.
The model file names no subsystems; reactions are grouped by the subsystem or pathway that their identifiers have in BiGG, VMH, KEGG or MetaCyc, so a group may be only a fragment of its pathway.
The model names genes by KEGG entries, such as sbu:SpiBuddy_3010. These are probably homologs, not this organism's own genes.

reaction | equation | compartment | EC | gene rule | PMID
rxn01857_c: D-Altronate:NAD+ 3-oxidoreductase | D-Altronate + NAD ⇌ D-Tagaturonate + NADH + H+ | cytosol | 1.1.1.58 | sbu:SpiBuddy_3010 | -
rxn38117_c: GALU | UTP + Glucose-1-phosphate ⇌ PPi + UDP-glucose | cytosol | 2.7.7.9 | selt:BCS37_05125 | -
rxn15219_c: ATP:D-ribulose 5-phosphotransferase | alpha-D-Ribulose + ATP ⇌ ADP + H+ + D-Ribulose5-phosphate | cytosol | 2.7.1.16 | lpl:lp_3556 | -
rxn01763_c: ATP:L-ribulose 5-phosphotransferase | L-Ribulose + ATP ⇌ L-ribulose-5-phosphate + ADP + H+ | cytosol | 2.7.1.16 | lpl:lp_3556 | -
rxn38835_c: D-xylose aldose-ketose-isomerase | alpha-D-Xylose ⇌ D-Lyxulose | cytosol | 5.3.1.5 | lua:D4A81_06830 | -
rxn32122_c: Xylulokinase | D-Lyxulose + ATP ⇌ ADP + H+ + D-Xylulose5-phosphate | cytosol | 2.7.1.17 | lbw:C3V36_13200 or blo:BL1709 | -
rxn00196_c: 2,5-dioxopentanoate:NADP+ 5-oxidoreductase | 2,5-Dioxopentanoate + H2O + NADP ⇌ NADPH + 2-Oxoglutarate + 2 H+ | cytosol | 1.2.1.26, 1.2.1.3 | mas:Mahau_2111 | -
rxn04930_c: ATP:3-dehydro-L-gulonate 6-phosphotransferase | 3-Dehydro-L-gulonate + ATP ⇌ ADP + H+ + 3-keto-L-gulonate-6-phosphate | cytosol | 2.7.1.53 | selo:AXE86_09060 | -
rxn01389_c: ATP:L-xylulose 5-phosphotransferase | L-Lyxulose + ATP ⇌ L-Xylulose 5-phosphate + ADP + H+ | cytosol | 2.7.1.53 | selo:AXE86_09060 | -